Methane metabolism in Klebsiella pneumoniae KCTC 2242
Subsystem of Path2Models BMID000000142801, a genome-scale metabolic model of Klebsiella pneumoniae KCTC 2242. It holds 27 reactions and 59 genes.
The model assigns no subsystems; reactions are grouped by the KEGG pathway of their KEGG reaction, so a group may be only a fragment of its pathway. Arrows are two-way because the pipeline did not curate directions.

1. D-fructose-1,6-bisphosphate D-glyceraldehyde-3-phosphate-lyase (glycerone-phosphate-forming), EC 4.1.2.13
   D-fructofuranose 1,6-bisphosphate(4-) ⇌ D-glyceraldehyde 3-phosphate + glycerone phosphate  (intracellular)
   Genes: KPN2242_04145 or KPN2242_15800 or KPN2242_19900 or KPN2242_24020

2. ATP:glycerone phosphotransferase, EC 2.7.1.29
   H(+) + ADP + glycerone phosphate ⇌ ATP + glycerone  (intracellular)
   Genes: KPN2242_20565 or KPN2242_20570 or KPN2242_20580

3. ATP:D-fructose-6-phosphate 1-phosphotransferase, EC 2.7.1.11
   H(+) + D-fructofuranose 1,6-bisphosphate(4-) + ADP ⇌ ATP + beta-D-fructofuranose 6-phosphate(2-)  (intracellular)
   Genes: KPN2242_13890 or KPN2242_24005 or KPN2242_24160 or KPN2242_01190 or KPN2242_23075

4. D-Fructose-1,6-bisphosphate 1-phosphohydrolase, EC 3.1.3.11
   H2O + D-fructofuranose 1,6-bisphosphate(4-) ⇌ beta-D-fructofuranose 6-phosphate(2-) + phosphate  (intracellular)
   Genes: KPN2242_01190 or KPN2242_23075 or KPN2242_13890 or KPN2242_24005 or KPN2242_24160

5. 3-Phosphoserine:2-oxoglutarate aminotransferase, EC 2.6.1.52
   2-oxoglutarate + O-phospho-L-serine ⇌ 3-phospho-hydroxypyruvate + L-glutamate  (intracellular)
   Genes: KPN2242_07745

6. 3-Phospho-D-glycerate:NAD+ 2-oxidoreductase, EC 1.1.1.95
   H(+) + NADH(2-) + 3-phospho-hydroxypyruvate ⇌ 3-phospho-D-glycerate + NAD(+)  (intracellular)
   Genes: KPN2242_06050 or KPN2242_19870

7. 2-Phospho-D-glycerate 2,3-phosphomutase, EC 5.4.2.1, 5.4.2.4
   3-phospho-D-glycerate ⇌ 2-phospho-D-glycerate  (intracellular)
   Genes: KPN2242_02390 or KPN2242_06615 or KPN2242_22845

8. 2-phospho-D-glycerate hydro-lyase (phosphoenolpyruvate-forming), EC 4.2.1.11
   H2O + phosphoenolpyruvate ⇌ 2-phospho-D-glycerate  (intracellular)
   Genes: KPN2242_18630

9. (S)-malate:NAD+ oxidoreductase, EC 1.1.1.299, 1.1.1.37, 1.1.1.38
   H(+) + NADH(2-) + oxaloacetate ⇌ NAD(+) + (S)-malate  (intracellular)
   Genes: KPN2242_21250

10. D-Glycerate:NAD+ 2-oxidoreductase, EC 1.1.1.26, 1.1.1.29, 1.1.1.79, 1.1.1.81
   H(+) + NADH(2-) + 3-hydroxypyruvate ⇌ D-glycerate + NAD(+)  (intracellular)
   Genes: KPN2242_08345 or KPN2242_17875

11. Formate:NAD+ oxidoreductase, EC 1.2.1.2
   formate + NAD(+) ⇌ NADH(2-) + CO(2)  (intracellular)
   Genes: KPN2242_12240 or KPN2242_12245 or KPN2242_12250 or KPN2242_13405 or KPN2242_23975 or KPN2242_23980 or KPN2242_23985 or KPN2242_23990

12. phosphate:oxaloacetate carboxy-lyase (adding phosphate;phosphoenolpyruvate-forming), EC 4.1.1.31
   H(+) + oxaloacetate + phosphate ⇌ CO(2) + H2O + phosphoenolpyruvate  (intracellular)
   Genes: KPN2242_24270 or KPN2242_14370 or KPN2242_21885

13. pyruvate:ferredoxin 2-oxidoreductase (CoA-acetylating), EC 1.2.7.-, 1.2.7.1
   H(+) + CO(2) + reduced ferredoxin + acetyl-CoA(4-) ⇌ CoA + oxidized ferredoxin + pyruvate  (intracellular)
   Genes: KPN2242_03030 or KPN2242_03035 or KPN2242_03040 or KPN2242_03735 or KPN2242_03740 or KPN2242_03745 or KPN2242_03750 or KPN2242_07105 or KPN2242_07725 or KPN2242_14405 or KPN2242_10005

14. ATP:pyruvate,water phosphotransferase, EC 2.7.9.2
   H2O + pyruvate + ATP ⇌ 2 H(+) + AMP + phosphoenolpyruvate + phosphate  (intracellular)
   Genes: KPN2242_13770 or KPN2242_13625 or KPN2242_14825

15. formate:NADP+ oxidoreductase, EC 1.2.1.2, 1.2.1.43
   formate + NADP(+) ⇌ CO(2) + NADPH  (intracellular)
   Genes: KPN2242_12240 or KPN2242_12245 or KPN2242_12250 or KPN2242_13405 or KPN2242_23975 or KPN2242_23980 or KPN2242_23985 or KPN2242_23990

16. S-(hydroxymethyl)glutathione dehydrogenase, EC 1.-.-.-, 1.1.1.284
   H(+) + NADH(2-) + S-formylglutathionate(1-) ⇌ S-(hydroxymethyl)glutathione(1-) + NAD(+)  (intracellular)
   Genes: KPN2242_12690

17. methanol:NAD+ oxidoreductase, EC 1.1.1.244
   H(+) + NADH(2-) + formaldehyde ⇌ methanol + NAD(+)  (intracellular)
   Genes: KPN2242_09300 or KPN2242_12000

18. Methanol:oxygen oxidereductase, EC 1.1.3.13
   hydrogen peroxide + formaldehyde ⇌ methanol + dioxygen  (intracellular)
   Genes: KPN2242_09300 or KPN2242_12000

19. methanol:ferricytochrome-c oxidoreductase, EC 1.1.2.7
   2 H(+) + 2 ferrocytochrome c + formaldehyde ⇌ methanol + 2 ferricytochrome c  (intracellular)
   Genes: KPN2242_09300 or KPN2242_12000

20. O-phospho-L-serine phosphohydrolase, EC 3.1.3.2, 3.1.3.26, 3.1.3.3, 3.1.3.8
   H2O + O-phospho-L-serine ⇌ L-serine + phosphate  (intracellular)
   Genes: KPN2242_02355

21. 5,10-Methylenetetrahydrofolate:glycine hydroxymethyltransferase, EC 2.1.2.1
   (6R)-5,10-methylenetetrahydrofolate + H2O + glycine ⇌ L-serine + (6S)-5,6,7,8-tetrahydrofolate  (intracellular)
   Genes: KPN2242_17450 or KPN2242_19835

22. 5,10-methylenetetrahydromethanopterin:glycine hydroxymethyltransferase, EC 2.1.2.-, 2.1.2.1
   H2O + glycine + 5,10-methylenetetrahydromethanopterin(3-) ⇌ L-serine + 5,6,7,8-tetrahydromethanopterin(3-)  (intracellular)
   Genes: KPN2242_17450

23. L-Serine:glyoxylate aminotransferase, EC 2.6.1.45
   L-serine + glyoxylate ⇌ glycine + 3-hydroxypyruvate  (intracellular)
   Genes: KPN2242_17450

24. acetyl-CoA:phosphate acetyltransferase, EC 2.3.1.8
   CoA + acetyl phosphate(2-) ⇌ acetyl-CoA(4-) + phosphate  (intracellular)
   Genes: KPN2242_16535 or KPN2242_17025

25. Acetate:CoA ligase (AMP-forming), EC 6.2.1.1
   diphosphate(3-) + AMP + acetyl-CoA(4-) ⇌ CoA + acetate + ATP  (intracellular)
   Genes: KPN2242_00445

26. ATP:acetate phosphotransferase, EC 2.7.2.1, 2.7.2.15
   acetyl phosphate(2-) + ADP ⇌ acetate + ATP  (intracellular)
   Genes: KPN2242_16530 or KPN2242_19060

27. S-Formylglutathione hydrolase, EC 3.1.2.12
   H2O + S-formylglutathionate(1-) ⇌ H(+) + formate + glutathione  (intracellular)
   Genes: KPN2242_16010

Genes: KPN2242_04145, KPN2242_15800, KPN2242_19900, KPN2242_24020, KPN2242_18630, KPN2242_02390, KPN2242_06615, KPN2242_22845, KPN2242_13890, KPN2242_24005, KPN2242_24160, KPN2242_01190, KPN2242_23075, KPN2242_00445, KPN2242_21250, KPN2242_06050, KPN2242_19870, KPN2242_07745, KPN2242_02355, KPN2242_17450, KPN2242_19835, KPN2242_08345, KPN2242_17875, KPN2242_16535, KPN2242_17025, KPN2242_16530, KPN2242_19060, KPN2242_20565, KPN2242_20570, KPN2242_20580, KPN2242_24270, KPN2242_14370, KPN2242_21885, KPN2242_13770, KPN2242_13625, KPN2242_14825, KPN2242_12240, KPN2242_12245, KPN2242_12250, KPN2242_13405, KPN2242_23975, KPN2242_23980, KPN2242_23985, KPN2242_23990, KPN2242_16010, KPN2242_12690, KPN2242_09300, KPN2242_12000, KPN2242_03030, KPN2242_03035, KPN2242_03040, KPN2242_03735, KPN2242_03740, KPN2242_03745, KPN2242_03750, KPN2242_07105, KPN2242_07725, KPN2242_14405, KPN2242_10005